Transport, Inner Membrane in an organism or community that the file does not name (part 1 of 2)
Subsystem of 793_or_mb1_mdr_rdr_dp_mb2_lib_bz_fix (JorgeAEP/JorgeEspejel_MasterThesis), a genome-scale metabolic model of an organism or community that the file does not name. It holds 271 reactions and 307 genes.
The model file names no subsystems; reactions are grouped by the subsystem or pathway that their identifiers have in BiGG, VMH, KEGG or MetaCyc, so a group may be only a fragment of its pathway.

- 1,2-Diacyl-sn-glycerol (didodecanoyl, n-C12:0) [periplasm] => 1,2-Diacyl-sn-glycerol (didodecanoyl, n-C12:0) [cytosol]. 1,2 diacylglycerol transport via flipping (periplasm to cytoplasm, n-C12:0), no gene assigned.
- 1,2-Diacyl-sn-glycerol (ditetradecanoyl, n-C14:0) [periplasm] => 1,2-Diacyl-sn-glycerol (ditetradecanoyl, n-C14:0) [cytosol]. 1,2 diacylglycerol transport via flipping (periplasm to cytoplasm, n-C14:0), no gene assigned.
- 1,2-Diacyl-sn-glycerol (ditetradec-7-enoyl, n-C14:1) [periplasm] => 1,2-Diacyl-sn-glycerol (ditetradec-7-enoyl, n-C14:1) [cytosol]. 1,2 diacylglycerol transport via flipping (periplasm to cytoplasm, n-C14:1), no gene assigned.
- 1,2-Diacyl-sn-glycerol (dihexadec-9-enoyl, n-C16:1) [periplasm] => 1,2-Diacyl-sn-glycerol (dihexadec-9-enoyl, n-C16:1) [cytosol]. 1,2 diacylglycerol transport via flipping (periplasm to cytoplasm, n-C16:1), no gene assigned.
- 1,2-Diacyl-sn-glycerol (dioctadecanoyl, n-C18:0) [periplasm] => 1,2-Diacyl-sn-glycerol (dioctadecanoyl, n-C18:0) [cytosol]. 1,2 diacylglycerol transport via flipping (periplasm to cytoplasm, n-C18:0), no gene assigned.
- 1,2-Diacyl-sn-glycerol (dioctadec-11-enoyl, n-C18:1) [periplasm] => 1,2-Diacyl-sn-glycerol (dioctadec-11-enoyl, n-C18:1) [cytosol]. 1,2 diacylglycerol transport via flipping (periplasm to cytoplasm, n-C18:1), no gene assigned.
- 1,4-alpha-D-glucan [periplasm] + ATP [cytosol] + H2O [cytosol] => 1,4-alpha-D-glucan [cytosol] + ADP [cytosol] + H+ [cytosol] + Phosphate [cytosol]. 1,4-alpha-D-glucan transport via ABC system (periplasm), encoded by COIDJP_02546.
- 2,5-diketo-D-gluconate [periplasm] + H+ [periplasm] => 2,5-diketo-D-gluconate [cytosol] + H+ [cytosol]. 2 5 diketo D gluconate transport via proton symport  reversible  periplasm, no gene assigned.
- 2-Acyl-sn-glycero-3-phosphoethanolamine (n-C16:0) [periplasm] => 2-Acyl-sn-glycero-3-phosphoethanolamine (n-C16:0) [cytosol]. 2-Acyl-sn-glycero-3-phosphoethanolamine (n-C16:0) transporter via facilitated diffusion (periplasm), encoded by COIDJP_00688.
- 2-Acyl-sn-glycero-3-phosphoethanolamine (n-C16:1) [periplasm] => 2-Acyl-sn-glycero-3-phosphoethanolamine (n-C16:1) [cytosol]. 2-Acyl-sn-glycero-3-phosphoethanolamine (n-C16:1) transporter via facilitated diffusion (periplasm), encoded by COIDJP_00688.
- 2-Acyl-sn-glycero-3-phosphoethanolamine (n-C18:0) [periplasm] => 2-Acyl-sn-glycero-3-phosphoethanolamine (n-C18:0) [cytosol]. 2-Acyl-sn-glycero-3-phosphoethanolamine (n-C18:0) transporter via facilitated diffusion (periplasm), encoded by COIDJP_00688.
- 2-Acyl-sn-glycero-3-phosphoethanolamine (n-C18:1) [periplasm] => 2-Acyl-sn-glycero-3-phosphoethanolamine (n-C18:1) [cytosol]. 2-Acyl-sn-glycero-3-phosphoethanolamine (n-C18:1) transporter via facilitated diffusion (periplasm), encoded by COIDJP_00688.
- 2-Acyl-sn-glycero-3-phosphoglycerol (n-C16:0) [periplasm] => 2-Acyl-sn-glycero-3-phosphoglycerol (n-C16:0) [cytosol]. 2-Acyl-sn-glycero-3-phosphoglycerol (n-C16:0) transporter via facilitated diffusion (periplasm), encoded by COIDJP_00688.
- 2-Acyl-sn-glycero-3-phosphoglycerol (n-C16:1) [periplasm] => 2-Acyl-sn-glycero-3-phosphoglycerol (n-C16:1) [cytosol]. 2-Acyl-sn-glycero-3-phosphoglycerol (n-C16:1) transporter via facilitated diffusion (periplasm), encoded by COIDJP_00688.
- 2-Acyl-sn-glycero-3-phosphoglycerol (n-C18:0) [periplasm] => 2-Acyl-sn-glycero-3-phosphoglycerol (n-C18:0) [cytosol]. 2-Acyl-sn-glycero-3-phosphoglycerol (n-C18:0) transporter via facilitated diffusion (periplasm), encoded by COIDJP_00688.
- 2-Acyl-sn-glycero-3-phosphoglycerol (n-C18:1) [periplasm] => 2-Acyl-sn-glycero-3-phosphoglycerol (n-C18:1) [cytosol]. 2-Acyl-sn-glycero-3-phosphoglycerol (n-C18:1) transporter via facilitated diffusion (periplasm), encoded by COIDJP_00688.
- 2-Dehydro-D-gluconate [periplasm] + H+ [periplasm] => 2-Dehydro-D-gluconate [cytosol] + H+ [cytosol]. 2 ketogluconate transporter, encoded by COIDJP_02628.
- 3,4-Dihydroxy-trans-cinnamate [periplasm] <=> 3,4-Dihydroxy-trans-cinnamate [cytosol]. DHCINM transport via diffusion   periplasm, no gene assigned.
- 3-Methylbutanoic acid [periplasm] + H+ [periplasm] => 3-Methylbutanoic acid [cytosol] + H+ [cytosol]. H+/Isovalerate symport (periplasm), no gene assigned.
- 3-Oxoadipate [periplasm] + H+ [periplasm] => 3-Oxoadipate [cytosol] + H+ [cytosol]. 3OXOADPt LPAREN pp RPAREN, encoded by COIDJP_03981.
- 3,4-Dihydroxybenzoate [periplasm] + H+ [periplasm] => 3,4-Dihydroxybenzoate [cytosol] + H+ [cytosol]. 3,4DHBZ1t LPAREN pp RPAREN, encoded by COIDJP_03987.
- 4 Hydroxyphenylacetic acid C8H8O3 [periplasm] + H+ [periplasm] => 4 Hydroxyphenylacetic acid C8H8O3 [cytosol] + H+ [cytosol]. 4 hydroxyphenylacetate transport in via proton symport periplasm, no gene assigned.
- 4 Oxopentanoate [periplasm] + Sodium [periplasm] => 4 Oxopentanoate [cytosol] + Sodium [cytosol]. 4 Oxopentanoate transport via Na symport, encoded by COIDJP_02877 and COIDJP_03656.
- Acetoacetate [periplasm] + H+ [periplasm] => Acetoacetate [cytosol] + H+ [cytosol]. Acetoacetate transport via proton symport  (periplasm), encoded by COIDJP_06278.
- N-Acetyl-D-glucosamine [periplasm] + Phosphoenolpyruvate [cytosol] => N-Acetyl-D-glucosamine 6-phosphate [cytosol] + Pyruvate [cytosol]. N-Acetyl-D-glucosamine transport via PEP:Pyr PTS  (periplasm), encoded by COIDJP_04492 or (COIDJP_01393 and COIDJP_04492) or (COIDJP_01393 and COIDJP_04492 and COIDJP_05644) or (COIDJP_04286 and COIDJP_04492 and COIDJP_05644).
- Cis-Aconitate [periplasm] + Sodium [periplasm] => Cis-Aconitate [cytosol] + Sodium [cytosol]. Citrate transport via sodium symport  periplasm, encoded by COIDJP_03906 and COIDJP_03907 and COIDJP_03908.
- Cis-Aconitate [periplasm] => Cis-Aconitate [cytosol]. Cisaconitate transport periplasm, encoded by COIDJP_03030 and COIDJP_03032.
- Acetate [periplasm] + Sodium [periplasm] => Acetate [cytosol] + Sodium [cytosol]. Na+/Acetate symport (periplasm), encoded by COIDJP_02817 or COIDJP_02877 or COIDJP_03655.
- Acetate [periplasm] + 2 H+ [periplasm] => Acetate [cytosol] + 2 H+ [cytosol]. Acetate transport in via proton symport, encoded by COIDJP_00412.
- Adenine [periplasm] + H+ [periplasm] => Adenine [cytosol] + H+ [cytosol]. Adenine transport via proton symport (reversible) (periplasm), encoded by COIDJP_02056 or COIDJP_06145.
- 2-Aminoethylphosphonate [periplasm] + ATP [cytosol] + H2O [cytosol] => 2-Aminoethylphosphonate [cytosol] + ADP [cytosol] + H+ [cytosol] + Phosphate [cytosol]. AEP transport via ABC system periplasm, encoded by COIDJP_06290 or (COIDJP_05652 and COIDJP_05653 and COIDJP_05654) or (COIDJP_01684 and COIDJP_01685 and COIDJP_01686 and COIDJP_01687).
- 2-Oxoglutarate [periplasm] + H+ [periplasm] => 2-Oxoglutarate [cytosol] + H+ [cytosol]. 2-oxoglutarate reversible transport via symport (periplasm), encoded by COIDJP_00164.
- D-Alanyl-D-alanine [periplasm] + ATP [cytosol] + H2O [cytosol] => ADP [cytosol] + D-Alanyl-D-alanine [cytosol] + H+ [cytosol] + Phosphate [cytosol]. D-alanyl-D-alanine (DalaDala) transport via ABC system (periplasm), encoded by (COIDJP_04338 and COIDJP_04339) or (COIDJP_04338 and COIDJP_04341 and COIDJP_06301) or (COIDJP_06297 and COIDJP_06299 and COIDJP_06300) or (COIDJP_04338 and COIDJP_04339 and COIDJP_04340 and COIDJP_04341) or (COIDJP_04338 and COIDJP_04340 and COIDJP_04341 and COIDJP_06301) or (COIDJP_06297 and COIDJP_06298 and COIDJP_06299 and COIDJP_06300) or (COIDJP_04524 and COIDJP_04528 and COIDJP_04529 and COIDJP_04530 and COIDJP_04531) or (COIDJP_04525 and COIDJP_04528 and COIDJP_04529 and COIDJP_04530 and COIDJP_04531) or (COIDJP_04527 and COIDJP_04528 and COIDJP_04529 and COIDJP_04530 and COIDJP_04531).
- L-Alanine [periplasm] + ATP [cytosol] + H2O [cytosol] => ADP [cytosol] + L-Alanine [cytosol] + H+ [cytosol] + Phosphate [cytosol]. L-alanine transport via ABC system (periplasm), encoded by COIDJP_02092 or (COIDJP_01002 and COIDJP_02093) or (COIDJP_04002 and COIDJP_04003 and COIDJP_04004 and COIDJP_04005 and COIDJP_04006).
- L-Alanine [periplasm] + Sodium [periplasm] => L-Alanine [cytosol] + Sodium [cytosol]. L-alanine transport in via sodium symport (periplasm), encoded by COIDJP_05428.
- Allantoin [periplasm] + H+ [periplasm] => Allantoin [cytosol] + H+ [cytosol]. Allantoin transport in via proton symport (periplasm), encoded by COIDJP_00796.
- Ampicillin [periplasm] => Ampicillin [cytosol]. Ampicilin transport  periplasm, no gene assigned.
- Arsenite [cytosol] + ATP [cytosol] + H2O [cytosol] => ADP [cytosol] + Arsenite [periplasm] + H+ [cytosol] + Phosphate [cytosol]. Arsenite efflux via ATP hydrolysis (periplasm) (EC 3.6.3.16), encoded by COIDJP_02923.
- Arsenate [periplasm] + H+ [periplasm] => Arsenate [cytosol] + H+ [cytosol]. Arsenate reversible transport via symport (periplasm), encoded by COIDJP_00300 or COIDJP_03990.
- L-Aspartate [periplasm] + ATP [cytosol] + H2O [cytosol] => ADP [cytosol] + L-Aspartate [cytosol] + H+ [cytosol] + Phosphate [cytosol]. L-aspartate transport via ABC system (periplasm) (EC 3.6.3.21), encoded by COIDJP_02293 or (COIDJP_00969 and COIDJP_02293) or (COIDJP_02293 and COIDJP_05741) or (COIDJP_00047 and COIDJP_00048 and COIDJP_00049 and COIDJP_00050) or (COIDJP_04229 and COIDJP_04230 and COIDJP_04231 and COIDJP_04232).
- L-Aspartate [periplasm] <=> L-Aspartate [cytosol]. L-aspartate uptake via facillitated diffusion, no gene assigned.
- L-Aspartate [periplasm] + 2 H+ [periplasm] => L-Aspartate [cytosol] + 2 H+ [cytosol]. Aspartate transport via proton symport (2 H) (periplasm), encoded by COIDJP_02186.
- L-Aspartate [periplasm] + H+ [periplasm] => L-Aspartate [cytosol] + H+ [cytosol]. L-aspartate transport in via proton symport (periplasm), encoded by COIDJP_05264.
- Beta-Alanine [periplasm] + H+ [periplasm] => Beta-Alanine [cytosol] + H+ [cytosol]. Beta-alanine transport in via proton symport (periplasm), encoded by COIDJP_05078.
- ATP [cytosol] + H2O [cytosol] + Bicarbonate [periplasm] => ADP [cytosol] + H+ [cytosol] + Bicarbonate [cytosol] + Phosphate [cytosol]. Bicarbonate transport via ABC system (periplasm), encoded by COIDJP_05176.
- (R)-3-Hydroxybutanoate [periplasm] + H+ [periplasm] => (R)-3-Hydroxybutanoate [cytosol] + H+ [cytosol]. Transport of (r)-3-hydroxybutanoate [extraorganism-cytosol](passive), encoded by COIDJP_02705.
- ATP [cytosol] + Butanesulfonate [periplasm] + H2O [cytosol] => ADP [cytosol] + Butanesulfonate [cytosol] + H+ [cytosol] + Phosphate [cytosol]. Butanesulfonate transport via ABC system (periplasm), encoded by COIDJP_05175 or COIDJP_05601 or (COIDJP_05217 and COIDJP_05601) or (COIDJP_05217 and COIDJP_06112) or (COIDJP_05132 and COIDJP_05133 and COIDJP_05134) or (COIDJP_05606 and COIDJP_05608 and COIDJP_05609).
- Cadmium [cytosol] + H+ [periplasm] + Potassium [periplasm] => Cadmium [periplasm] + H+ [cytosol] + Potassium [cytosol]. Cadmium (Cd+2) transport out via proton antiport (periplasm), encoded by COIDJP_01022 or (COIDJP_01015 and COIDJP_04185).
- ATP [cytosol] + Cys Gly [periplasm] + H2O [cytosol] => ADP [cytosol] + Cys Gly [cytosol] + H+ [cytosol] + Phosphate [cytosol]. L-Cysteinylglycine (Cys-Gly) transport via ABC system (periplasm), encoded by (COIDJP_04338 and COIDJP_04339) or (COIDJP_04338 and COIDJP_04341 and COIDJP_06301) or (COIDJP_04338 and COIDJP_04339 and COIDJP_04340 and COIDJP_04341) or (COIDJP_04338 and COIDJP_04340 and COIDJP_04341 and COIDJP_06301) or (COIDJP_04524 and COIDJP_04528 and COIDJP_04529 and COIDJP_04530 and COIDJP_04531) or (COIDJP_04525 and COIDJP_04528 and COIDJP_04529 and COIDJP_04530 and COIDJP_04531) or (COIDJP_04527 and COIDJP_04528 and COIDJP_04529 and COIDJP_04530 and COIDJP_04531).
- Citrate [periplasm] + Sodium [periplasm] => Citrate [cytosol] + Sodium [cytosol]. Citrate transport via sodium symport  periplasm, encoded by COIDJP_03906 and COIDJP_03907 and COIDJP_03908.
- Citrate [periplasm] + H+ [periplasm] => Citrate [cytosol] + H+ [cytosol]. Citrate proton symport periplasm, encoded by COIDJP_03962 or COIDJP_05318.
- Citrate [periplasm] => Citrate [cytosol]. Citrate transport periplasm, encoded by COIDJP_03030 and COIDJP_03032.
- Chloramphenicol [periplasm] => Chloramphenicol [cytosol]. Chloramphenicol transport via diffusion  periplasm to cytosol, no gene assigned.
- CO2 [periplasm] <=> CO2 [cytosol]. CO2 transporter via diffusion (periplasm), spontaneous (no gene).
- Co2+ [cytosol] + H+ [periplasm] + Potassium [periplasm] => Co2+ [periplasm] + H+ [cytosol] + Potassium [cytosol]. Cobalt transport out via proton antiporter (periplasm), encoded by COIDJP_01022 or (COIDJP_01015 and COIDJP_04185).
- Coniferol [periplasm] <=> Coniferol [cytosol]. Conyferyl alcohol transport via diffusion   periplasm, no gene assigned.
- ATP [cytosol] + L-Carnitine [periplasm] + H2O [cytosol] => ADP [cytosol] + L-Carnitine [cytosol] + H+ [cytosol] + Phosphate [cytosol]. L-carnitine transport via ABC system (periplasm), encoded by (COIDJP_02370 and COIDJP_02372 and COIDJP_02373) or (COIDJP_04534 and COIDJP_04535 and COIDJP_04537) or (COIDJP_04535 and COIDJP_04536 and COIDJP_04537) or (COIDJP_05784 and COIDJP_05785 and COIDJP_05794).
- L-Carnitine [periplasm] + H+ [periplasm] => L-Carnitine [cytosol] + H+ [cytosol]. L-carnitine outward transport (H+ antiport), encoded by COIDJP_01843 or COIDJP_05439.
- ATP [cytosol] + Crotonobetaine [periplasm] + H2O [cytosol] => ADP [cytosol] + Crotonobetaine [cytosol] + H+ [cytosol] + Phosphate [cytosol]. Crotonobetaine transport via ABC system (periplasm), encoded by COIDJP_02370 and COIDJP_02372 and COIDJP_02373.
- Crotonobetaine [periplasm] + H+ [periplasm] <=> Crotonobetaine [cytosol] + H+ [cytosol]. Cronobetaine outward transport (H+ antiport), encoded by COIDJP_01843 or COIDJP_05439.
- ATP [cytosol] + Copper [periplasm] + H2O [cytosol] => ADP [cytosol] + Copper [cytosol] + H+ [cytosol] + Phosphate [cytosol]. Copper transport via ABC system (periplasm) (EC 3.6.3.4), encoded by COIDJP_02134 or COIDJP_02837.
- Hydrogen cyanide [periplasm] + H+ [periplasm] => Hydrogen cyanide [cytosol] + H+ [cytosol]. Cyanate transport via proton symport  periplasm, encoded by COIDJP_00054 or COIDJP_03869.
- Carbon monoxide [periplasm] <=> Carbon monoxide [cytosol]. Co transport via diffusion (periplasm to cytosol), spontaneous (no gene).
- D-Alanine [periplasm] + ATP [cytosol] + H2O [cytosol] => ADP [cytosol] + D-Alanine [cytosol] + H+ [cytosol] + Phosphate [cytosol]. D-alanine transport via ABC peptide transporter, encoded by COIDJP_04784 and COIDJP_04785 and COIDJP_04786 and COIDJP_04787 and COIDJP_04788.
- 1-deoxy-D-xylulose [periplasm] + H+ [periplasm] => 1-deoxy-D-xylulose [cytosol] + H+ [cytosol]. 1-deoxy-d-xyluose transport, no gene assigned.
- H+ [periplasm] + D-Lactate [periplasm] => H+ [cytosol] + D-Lactate [cytosol]. D-lactate transport via proton symport (periplasm), encoded by COIDJP_01745 or COIDJP_04590.
- Ethanolamine [periplasm] + H+ [periplasm] => Ethanolamine [cytosol] + H+ [cytosol]. Ethanolamine transport in via proton symport, encoded by COIDJP_06045.
- ATP [cytosol] + Ethanesulfonate [periplasm] + H2O [cytosol] => ADP [cytosol] + Ethanesulfonate [cytosol] + H+ [cytosol] + Phosphate [cytosol]. Ethanesulfonate transport via ABC system (periplasm), encoded by COIDJP_05175 or (COIDJP_05217 and COIDJP_06112) or (COIDJP_05132 and COIDJP_05133 and COIDJP_05134) or (COIDJP_05606 and COIDJP_05608 and COIDJP_05609).
- Ethanol [periplasm] <=> Ethanol [cytosol]. Ethanol reversible transport via diffusion (periplasm), spontaneous (no gene).
- ATP [cytosol] + Butyrate (n-C4:0) [periplasm] + CoA [cytosol] + H+ [periplasm] => AMP [cytosol] + Butanoyl-CoA [cytosol] + H+ [cytosol] + Diphosphate [cytosol]. Fatty-acid--CoA ligase (butanoate transport via vectoral Co-A coupling), no gene assigned.
- ATP [cytosol] + CoA [cytosol] + H+ [periplasm] + Pentanoate [periplasm] => AMP [cytosol] + H+ [cytosol] + Diphosphate [cytosol] + Pentanoyl-CoA [cytosol]. Fatty-acid--CoA ligase (pentanoate / valerate transport via vectoral Co-A coupling), encoded by COIDJP_00268 or COIDJP_00269 or COIDJP_02601.
- Formaldehyde [periplasm] <=> Formaldehyde [cytosol]. Formaldehyde transport via diffusion (periplasm), spontaneous (no gene).
- ATP [cytosol] + Ferribactin Pputida KT2440 specific [cytosol] + H2O [cytosol] => ADP [cytosol] + Ferribactin Pputida KT2440 specific [periplasm] + H+ [cytosol] + Phosphate [cytosol]. Ferribactin  ABC system  cytoplasm to periplasm, encoded by COIDJP_03453.
- Iron (Fe3+) [periplasm] + GTP [cytosol] + H2O [cytosol] => Iron (Fe3+) [cytosol] + GDP [cytosol] + H+ [cytosol] + Phosphate [cytosol]. Iron (III) transport via ABC system (GTP) (periplasm), encoded by COIDJP_06326.
- ATP [cytosol] + Enterochelin [cytosol] + H2O [cytosol] => ADP [cytosol] + Enterochelin [periplasm] + H+ [cytosol] + Phosphate [cytosol]. Enterochelin transport2 via ABC system periplasm, encoded by COIDJP_05223.
- Enterochelin [cytosol] + H+ [periplasm] => Enterochelin [periplasm] + H+ [cytosol]. Enterochelin transport (secretion), encoded by COIDJP_06148.
- D-Fructose [periplasm] + Phosphoenolpyruvate [cytosol] => D-Fructose 6-phosphate [cytosol] + Pyruvate [cytosol]. Fructose transport via PEP:Pyr PTS (f6p generating) (periplasm), encoded by COIDJP_04492 or (COIDJP_04492 and COIDJP_05644).
- D-Fructose [periplasm] + Phosphoenolpyruvate [cytosol] => D-Fructose 1-phosphate [cytosol] + Pyruvate [cytosol]. D-fructose transport via PEP:Pyr PTS (periplasm), encoded by COIDJP_04492 or (COIDJP_04492 and COIDJP_05644) or (COIDJP_04547 and COIDJP_04549).
- Fumarate [periplasm] <=> Fumarate [cytosol]. Fumarate transport via diffusion in (periplasm), no gene assigned.
- Fumarate [periplasm] + 2 H+ [periplasm] => Fumarate [cytosol] + 2 H+ [cytosol]. Fumarate transport via proton symport (2 H) (periplasm), encoded by COIDJP_00412 or COIDJP_02186.
- ATP [cytosol] + Sn-Glycero-3-phosphocholine [periplasm] + H2O [cytosol] => ADP [cytosol] + Sn-Glycero-3-phosphocholine [cytosol] + H+ [cytosol] + Phosphate [cytosol]. Sn-glycerol-3-phosphocholine transport via ABC system (periplasm), encoded by COIDJP_02546 or COIDJP_03217.
- ATP [cytosol] + Sn-Glycero-3-phosphoethanolamine [periplasm] + H2O [cytosol] => ADP [cytosol] + Sn-Glycero-3-phosphoethanolamine [cytosol] + H+ [cytosol] + Phosphate [cytosol]. Sn-glycerol-3-phosphoethanolamine transport via ABC system (periplasm), encoded by COIDJP_02546 or COIDJP_03217.
- ATP [cytosol] + Glycerophosphoglycerol [periplasm] + H2O [cytosol] => ADP [cytosol] + Glycerophosphoglycerol [cytosol] + H+ [cytosol] + Phosphate [cytosol]. Sn-glycerol-3-phosphoglycerol transport via ABC system (periplasm), encoded by COIDJP_02546 or COIDJP_03217.
- ATP [cytosol] + Sn-Glycero-3-phospho-1-inositol [periplasm] + H2O [cytosol] => ADP [cytosol] + Sn-Glycero-3-phospho-1-inositol [cytosol] + H+ [cytosol] + Phosphate [cytosol]. Sn-glycerol-3-phosphoethanolamine transport via ABC system (periplasm), encoded by COIDJP_02546 or COIDJP_03217.
- D-Galactonate [periplasm] + H+ [periplasm] => D-Galactonate [cytosol] + H+ [cytosol]. D-galactonate transport via proton symport (periplasm), encoded by COIDJP_00533.
- D-Galactarate [periplasm] + H+ [periplasm] => D-Galactarate [cytosol] + H+ [cytosol]. D-galactarte transport via proton symport, reversible (periplasm), encoded by COIDJP_03351 or COIDJP_04516.
- D-Galacturonate [periplasm] + H+ [periplasm] => D-Galacturonate [cytosol] + H+ [cytosol]. D-galacturonate transport via proton symport, reversible (periplasm), encoded by COIDJP_03997 or COIDJP_06136.
- ATP [cytosol] + D-Galactose [periplasm] + H2O [cytosol] => ADP [cytosol] + D-Galactose [cytosol] + H+ [cytosol] + Phosphate [cytosol]. D-galactose transport via ABC system (periplasm) (EC 3.6.3.17), encoded by (COIDJP_01405 and COIDJP_01406) or (COIDJP_01405 and COIDJP_01407) or (COIDJP_02734 and COIDJP_04672) or (COIDJP_01405 and COIDJP_01406 and COIDJP_01407) or (COIDJP_02734 and COIDJP_04671 and COIDJP_04672).
- D-Galactose [periplasm] + H+ [periplasm] => D-Galactose [cytosol] + H+ [cytosol]. D-galactose transport in via proton symport (periplasm), encoded by COIDJP_02880.
- ATP [cytosol] + Glycolaldehyde [periplasm] + H2O [cytosol] => ADP [cytosol] + Glycolaldehyde [cytosol] + H+ [cytosol] + Phosphate [cytosol]. Glycaldehyde transport via ABC system  periplasm, encoded by COIDJP_01875.
- D-Gluconate [periplasm] + H+ [periplasm] => D-Gluconate [cytosol] + H+ [cytosol]. D-gluconate transport via proton symport, reversible (periplasm), encoded by COIDJP_00289 or COIDJP_02274.
- D-Glucarate [periplasm] + H+ [periplasm] => D-Glucarate [cytosol] + H+ [cytosol]. D-glucarate transport via proton symport, reversible (periplasm), encoded by COIDJP_03351 or COIDJP_04516.
- D-Glucuronate [periplasm] + H+ [periplasm] => D-Glucuronate [cytosol] + H+ [cytosol]. D-glucuronate transport via proton symport, reversible (periplasm), encoded by COIDJP_03997 or COIDJP_06136.
- ATP [cytosol] + D-Glucose [periplasm] + H2O [cytosol] => ADP [cytosol] + D-Glucose [cytosol] + H+ [cytosol] + Phosphate [cytosol]. D-glucose transport via ABC system (periplasm) (EC 3.6.3.17), encoded by (COIDJP_01405 and COIDJP_01406) or (COIDJP_01405 and COIDJP_01407) or (COIDJP_01405 and COIDJP_01406 and COIDJP_01407) or (COIDJP_00253 and COIDJP_00254 and COIDJP_00255 and COIDJP_00256).
- D-Glucose [periplasm] + Phosphoenolpyruvate [cytosol] => D-Glucose 6-phosphate [cytosol] + Pyruvate [cytosol]. D-glucose transport via PEP:Pyr PTS (periplasm), encoded by COIDJP_04492 or (COIDJP_01393 and COIDJP_04492) or (COIDJP_04492 and COIDJP_05644) or (COIDJP_01393 and COIDJP_04492 and COIDJP_05644).
- D-Glucose [periplasm] + H+ [periplasm] => D-Glucose [cytosol] + H+ [cytosol]. D-glucose transport in via proton symport (periplasm), encoded by COIDJP_02880.
- ATP [cytosol] + L-Glutamine [periplasm] + H2O [cytosol] => ADP [cytosol] + L-Glutamine [cytosol] + H+ [cytosol] + Phosphate [cytosol]. L-glutamine transport via ABC system (periplasm) (EC 3.6.3.21), encoded by COIDJP_01144 or (COIDJP_01144 and COIDJP_02716) or (COIDJP_01146 and COIDJP_01252) or (COIDJP_01147 and COIDJP_02716).
- 4-Aminobutanoate [cytosol] + L-Glutamate [periplasm] <=> 4-Aminobutanoate [periplasm] + L-Glutamate [cytosol]. 4-aminobutyrate/glutamate antiport (periplasm), no gene assigned.
- Glutarate [periplasm] + H+ [periplasm] => Glutarate [cytosol] + H+ [cytosol]. Glutarate reversible transport via symport  periplasm, encoded by COIDJP_00164.
- ATP [cytosol] + L-Glutamate [periplasm] + H2O [cytosol] => ADP [cytosol] + L-Glutamate [cytosol] + H+ [cytosol] + Phosphate [cytosol]. L-glutamate transport via ABC system (periplasm) (EC 3.6.3.21), encoded by COIDJP_02293 or (COIDJP_00969 and COIDJP_02293) or (COIDJP_02293 and COIDJP_05741) or (COIDJP_00047 and COIDJP_00048 and COIDJP_00049 and COIDJP_00050) or (COIDJP_04229 and COIDJP_04230 and COIDJP_04231 and COIDJP_04232).
- L-Glutamate [periplasm] + H+ [periplasm] => L-Glutamate [cytosol] + H+ [cytosol]. L-glutamate transport via proton symport, reversible (periplasm), encoded by COIDJP_05264.
- L-Glutamate [periplasm] + Sodium [periplasm] => L-Glutamate [cytosol] + Sodium [cytosol]. Na+/glutamate symport (periplasm), encoded by COIDJP_02788.
- D-Glyceraldehyde [periplasm] <=> D-Glyceraldehyde [cytosol]. Glyceraldehyde facilitated diffusion (periplasm), encoded by COIDJP_00093.
- ATP [cytosol] + Glycerol 2-phosphate [periplasm] + H2O [cytosol] => ADP [cytosol] + Glycerol 2-phosphate [cytosol] + H+ [cytosol] + Phosphate [cytosol]. Sn-Glycerol 2-phosphate transport via ABC system (periplasm), encoded by COIDJP_02546.
- ATP [cytosol] + Glycerol 3-phosphate [periplasm] + H2O [cytosol] => ADP [cytosol] + Glycerol 3-phosphate [cytosol] + H+ [cytosol] + Phosphate [cytosol]. Sn-Glycerol 3-phosphate transport via ABC system (periplasm) (EC 3.6.3.20), encoded by COIDJP_02546 or COIDJP_03217.
- Glycerol 3-phosphate [periplasm] + Phosphate [cytosol] => Glycerol 3-phosphate [cytosol] + Phosphate [periplasm]. Glycerol-3-phosphate : phosphate antiporter (periplasm), encoded by COIDJP_05574.
- (R)-Glycerate [periplasm] + H+ [periplasm] => (R)-Glycerate [cytosol] + H+ [cytosol]. D-glycerate transport via proton symport, reversible (periplasm), encoded by COIDJP_04516.
- Glycolate [periplasm] + H+ [periplasm] => Glycolate [cytosol] + H+ [cytosol]. Glycolate transport via proton symport, reversible (periplasm), encoded by COIDJP_01745 or COIDJP_04590.
- Glycolate [periplasm] + Sodium [periplasm] => Glycolate [cytosol] + Sodium [cytosol]. Glycolate transport via sodium symport (periplasm), encoded by COIDJP_02817 or COIDJP_02877 or COIDJP_03655.
- Glycerol [cytosol] <=> Glycerol [periplasm]. Glycerol transport via channel (periplasm), encoded by COIDJP_00093 (can also be spontaneous).
- Glycine [periplasm] + Sodium [periplasm] => Glycine [cytosol] + Sodium [cytosol]. Glycine transport in via sodium symport (periplasm), encoded by COIDJP_05428.
- Guanine [periplasm] + H+ [periplasm] => Guanine [cytosol] + H+ [cytosol]. Guanine transport in via proton symport (periplasm), encoded by COIDJP_00729 or COIDJP_00737 or COIDJP_02056.
- Guanine [periplasm] <=> Guanine [cytosol]. Guanine transport via diffusion (periplasm), encoded by COIDJP_02056.
- H2O [periplasm] <=> H2O [cytosol]. H2O transport via diffusion (periplasm), encoded by COIDJP_03830 (can also be spontaneous).
- 3 Hydroxy 4 acetylthiobutanoic acid [periplasm] <=> 3 Hydroxy 4 acetylthiobutanoic acid [cytosol]. S 3 Hydroxyacetylthio acid transport diffusion C40   periplasm, no gene assigned.
- 3-hydroxycinnamic acid [periplasm] + H+ [periplasm] => 3-hydroxycinnamic acid [cytosol] + H+ [cytosol]. 3-hydroxycinnamic acid transport via proton symport, reversible (periplasm), encoded by COIDJP_01270 or COIDJP_02866.
- ATP [cytosol] + H2O [cytosol] + L-Histidine [periplasm] => ADP [cytosol] + H+ [cytosol] + L-Histidine [cytosol] + Phosphate [cytosol]. L-histidine transport via ABC system (periplasm) (EC 3.6.3.21), encoded by COIDJP_02092 or (COIDJP_00047 and COIDJP_00048 and COIDJP_00049 and COIDJP_00050) or (COIDJP_01159 and COIDJP_02964 and COIDJP_02965 and COIDJP_02966) or (COIDJP_02911 and COIDJP_02963 and COIDJP_02964 and COIDJP_02965) or (COIDJP_02963 and COIDJP_02964 and COIDJP_02965 and COIDJP_02966).
- H+ [periplasm] + L-Histidine [periplasm] => H+ [cytosol] + L-Histidine [cytosol]. L-histidine reversible transport via proton symport (periplasm), encoded by COIDJP_03764.
- H+ [periplasm] + L-Homoserine [cytosol] => H+ [cytosol] + L-Homoserine [periplasm]. L-homoserineserine efflux via proton symport, encoded by COIDJP_03552 or COIDJP_05554.
- 3-(3-hydroxy-phenyl)propionate [periplasm] + H+ [periplasm] => 3-(3-hydroxy-phenyl)propionate [cytosol] + H+ [cytosol]. 3-(3-hydroxyphenyl)propionate transport via proton symport, reversible (periplasm), encoded by COIDJP_01270 or COIDJP_02866.
- H+ [periplasm] + Hypoxanthine [periplasm] => H+ [cytosol] + Hypoxanthine [cytosol]. Hypoxanthine transport in via proton symport (periplasm), encoded by COIDJP_00737.
- Isocitrate [periplasm] + Sodium [periplasm] => Isocitrate [cytosol] + Sodium [cytosol]. Citrate transport via sodium symport  periplasm, encoded by COIDJP_03906 and COIDJP_03907 and COIDJP_03908.
- H+ [periplasm] + Isocitrate [periplasm] => H+ [cytosol] + Isocitrate [cytosol]. Isocitrate transport in via proton symport, encoded by COIDJP_03962 or COIDJP_05318.
- Isocitrate [periplasm] => Isocitrate [cytosol]. Isocitrate transport periplasm, encoded by COIDJP_03030 and COIDJP_03032.
- ATP [cytosol] + H2O [cytosol] + L-Isoleucine [periplasm] => ADP [cytosol] + H+ [cytosol] + L-Isoleucine [cytosol] + Phosphate [cytosol]. L-isoleucine transport via ABC system (periplasm), encoded by COIDJP_02093 or (COIDJP_01002 and COIDJP_02093) or (COIDJP_01455 and COIDJP_02092 and COIDJP_02093) or (COIDJP_00047 and COIDJP_00048 and COIDJP_00049 and COIDJP_00050) or (COIDJP_04002 and COIDJP_04003 and COIDJP_04004 and COIDJP_04005 and COIDJP_04006) or (COIDJP_04784 and COIDJP_04785 and COIDJP_04786 and COIDJP_04787 and COIDJP_04788).
- H+ [periplasm] + L-Isoleucine [periplasm] => H+ [cytosol] + L-Isoleucine [cytosol]. L-isoleucine reversible transport via proton symport (periplasm), encoded by COIDJP_00645.
- H+ [periplasm] + Indole [periplasm] => H+ [cytosol] + Indole [cytosol]. Indole transport via proton symport, irreversible (periplasm), encoded by COIDJP_02022 or COIDJP_02620 or (COIDJP_02620 and COIDJP_02621) or (COIDJP_02620 and COIDJP_04853) or (COIDJP_02620 and COIDJP_02621 and COIDJP_04853).
- ATP [cytosol] + H2O [cytosol] + Isethionic acid [periplasm] => ADP [cytosol] + H+ [cytosol] + Isethionic acid [cytosol] + Phosphate [cytosol]. Isethionate transport via ABC system (periplasm), encoded by COIDJP_05175 or COIDJP_05601 or (COIDJP_05217 and COIDJP_05601) or (COIDJP_05217 and COIDJP_06112) or (COIDJP_05132 and COIDJP_05133 and COIDJP_05134) or (COIDJP_05606 and COIDJP_05608 and COIDJP_05609).
- ATP [cytosol] + H2O [cytosol] + KDO(2)-lipid IV(A) [cytosol] => ADP [cytosol] + H+ [cytosol] + KDO(2)-lipid IV(A) [periplasm] + Phosphate [cytosol]. KDO(2)-lipid IV A transport via ABC system (periplasm), encoded by COIDJP_00878 or COIDJP_02954.
- H+ [periplasm] + Lactose [cytosol] => H+ [cytosol] + Lactose [periplasm]. Lactose transport via proton aniport (periplasm), encoded by COIDJP_03971 or COIDJP_05753 or COIDJP_05996.
- L-Cysteate [periplasm] + ATP [cytosol] + H2O [cytosol] => L-Cysteate [cytosol] + ADP [cytosol] + H+ [cytosol] + Phosphate [cytosol]. L-cysteate transport via ABC system (periplasm), encoded by COIDJP_05217 and COIDJP_06112.
- ATP [cytosol] + H2O [cytosol] + L-Leucine [periplasm] => ADP [cytosol] + H+ [cytosol] + L-Leucine [cytosol] + Phosphate [cytosol]. L-leucine transport via ABC system (periplasm), encoded by COIDJP_02092 or COIDJP_02093 or (COIDJP_01002 and COIDJP_02093) or (COIDJP_01455 and COIDJP_02092 and COIDJP_02093) or (COIDJP_00047 and COIDJP_00048 and COIDJP_00049 and COIDJP_00050) or (COIDJP_04002 and COIDJP_04003 and COIDJP_04004 and COIDJP_04005 and COIDJP_04006) or (COIDJP_04784 and COIDJP_04785 and COIDJP_04786 and COIDJP_04787 and COIDJP_04788).
- H+ [periplasm] + L-Leucine [periplasm] => H+ [cytosol] + L-Leucine [cytosol]. L-leucine reversible transport via proton symport (periplasm), encoded by COIDJP_00645.
- H+ [periplasm] + L-Lactate [periplasm] => H+ [cytosol] + L-Lactate [cytosol]. L-lactate reversible transport via proton symport (periplasm), encoded by COIDJP_01745 or COIDJP_04590.
- 2 H+ [periplasm] + D-Malate [periplasm] => 2 H+ [cytosol] + D-Malate [cytosol]. D-Malate transport via proton symport (2 H) (periplasm), encoded by COIDJP_02186.
- ATP [cytosol] + H2O [cytosol] + Maltohexaose [periplasm] => ADP [cytosol] + H+ [cytosol] + Maltohexaose [cytosol] + Phosphate [cytosol]. Maltohexaose transport via ABC system (periplasm), encoded by COIDJP_02546.
- ATP [cytosol] + H2O [cytosol] + Maltopentaose [periplasm] => ADP [cytosol] + H+ [cytosol] + Maltopentaose [cytosol] + Phosphate [cytosol]. Maltopentaose transport via ABC system (periplasm), encoded by COIDJP_02546.
- ATP [cytosol] + H2O [cytosol] + Maltotriose [periplasm] => ADP [cytosol] + H+ [cytosol] + Maltotriose [cytosol] + Phosphate [cytosol]. Maltotriose transport via ABC system (periplasm) (EC 3.6.3), encoded by COIDJP_02546.
- ATP [cytosol] + H2O [cytosol] + Maltotetraose [periplasm] => ADP [cytosol] + H+ [cytosol] + Maltotetraose [cytosol] + Phosphate [cytosol]. Maltotetraose transport via ABC system (periplasm) (EC 3.6.3), encoded by COIDJP_02546.
- ATP [cytosol] + H2O [cytosol] + Maltose [periplasm] => ADP [cytosol] + H+ [cytosol] + Maltose [cytosol] + Phosphate [cytosol]. Maltose transport via ABC system (periplasm) (EC 3.6.3.19), encoded by COIDJP_02546.
- Maltose [periplasm] + Phosphoenolpyruvate [cytosol] => Maltose 6'-phosphate [cytosol] + Pyruvate [cytosol]. Maltose transport via PEP:Pyr PTS (periplasm), encoded by COIDJP_04492 or (COIDJP_04492 and COIDJP_05644).
- 2 H+ [periplasm] + L-Malate [periplasm] => 2 H+ [cytosol] + L-Malate [cytosol]. Malate transport via proton symport (2 H) (periplasm), encoded by COIDJP_00412 or COIDJP_02186 or COIDJP_06163.
- D-Mannose [periplasm] + Phosphoenolpyruvate [cytosol] => D-Mannose 6-phosphate [cytosol] + Pyruvate [cytosol]. D-mannose transport via PEP:Pyr PTS (periplasm), encoded by COIDJP_04492 or (COIDJP_04492 and COIDJP_05644).
- 5-Methylcytosine [periplasm] + H+ [periplasm] => 5-Methylcytosine [cytosol] + H+ [cytosol]. Cytosine transport in via proton symport  periplasm, no gene assigned.
- Methanol [periplasm] <=> Methanol [cytosol]. Methanol reversible transport via diffusion (periplasm), spontaneous (no gene).